AGORA2 Blautia nov ERR2230110: Vitamin B12 metabolism
Organism: Blautia nov ERR2230110
26 reactions and 20 genes.

1. Cobinamide adenyltransferase (CBIAT), EC 2.5.1.17
   ATP + Cobinamide + H+ <=> Adenosyl cobinamide + triphosphate(5-)  (cytosol)
   Genes: ERR2230110.contigs.RAST.CDS.1296

2. adenosylcobinamide amidohydrolase (ADCOBASr), EC 3.5.1.90
   adenosyl-cobyric acid + 1-Aminopropan-2-ol <=> Adenosyl cobinamide + H2O  (cytosol)
   Genes: ERR2230110.contigs.RAST.CDS.3370

3. Adenosyl cobinamide kinase (ADOCBIK), EC 2.7.1.156
   Adenosyl cobinamide + ATP => Adenosyl cobinamide phosphate + ADP + H+  (cytosol)
   Genes: ERR2230110.contigs.RAST.CDS.2132

4. Adenosyl cobinamide phosphate guanyltransferase (ACBIPGT), EC 2.7.1.156
   Adenosyl cobinamide phosphate + GTP + H+ => Adenosine-GDP-cobinamide + Diphosphate  (cytosol)
   Genes: ERR2230110.contigs.RAST.CDS.2132

5. Adenosylcobalamin 5-phosphate synthase (ADOCBLS), EC 3.1.3.73
   Adenosine-GDP-cobinamide + N1-(alpha-D-ribosyl)-5,6-dimethylbenzimidazole => Adenosylcobalamin + GMP + H+  (cytosol)
   Genes: ERR2230110.contigs.RAST.CDS.2131

6. Adenosyl cobinamide kinase (GTP) (ADOCBIK2), EC 2.7.1.156
   Adenosyl cobinamide + GTP => Adenosyl cobinamide phosphate + GDP + H+  (cytosol)
   Genes: ERR2230110.contigs.RAST.CDS.2132

7. NADH cobIIalamin oxidoreductase (CBL2D), EC 1.16.1.4
   2 Cob(I)alamin + H+ + NAD+ <=> 2 Cob(II)alamin + NADH  (cytosol)
   Genes: ERR2230110.contigs.RAST.CDS.2294

8. precorrin-8X methylmutase (CPC8MM), EC 5.4.1.2
   cobalt-precorrin 8 <=> Cobyrinate  (cytosol)
   Genes: ERR2230110.contigs.RAST.CDS.3052

9. Oxygen Independent coproporphyrinogen-III oxidase (CPPPGO2), EC 1.3.99.22
   2 S-Adenosyl-L-methionine + Coproporphyrinogen III => 2 CO2 + 2 5-Deoxyadenosine + 2 L-methionine + Protoporphyrinogen IX  (cytosol)

10. cob(I)yrinic acid a,c-diamide adenosyltransferase (CYRDAAT), EC 2.5.1.17
   ATP + Cob(I)yrinate a,c diamide + H+ => Adenosyl cobyrinate diamide + triphosphate(5-)  (cytosol)
   Genes: ERR2230110.contigs.RAST.CDS.1296

11. adenosylcobyric acid synthase (glutamine-hydrolysing) (ADCYRS), EC 6.3.5.10
   Adenosyl cobyrinate diamide + 4 ATP + 4 L-glutamine + 4 H2O => adenosyl-cobyric acid + 4 ADP + 4 L-glutamate + 4 H+ + 4 phosphate  (cytosol)
   Genes: ERR2230110.contigs.RAST.CDS.3051

12. adenosylcobinamide-phosphate synthase (ADCPS1), EC 6.3.1.10
   adenosyl-cobyric acid + 1-Aminopropan-2-ol + ATP => Adenosyl cobinamide + ADP + H+ + phosphate  (cytosol)
   Genes: ERR2230110.contigs.RAST.CDS.3049

13. adenosylcobinamide-phosphate synthase (ADCPS2), EC 6.3.1.10
   adenosyl-cobyric acid + D-1-Aminopropan-2-ol O-phosphate + ATP => Adenosyl cobinamide phosphate + ADP + H+ + phosphate  (cytosol)
   Genes: ERR2230110.contigs.RAST.CDS.3049

14. precorrin-3B C17-methyltransferase (PC17M), EC 2.1.1.131
   S-Adenosyl-L-methionine + Precorrin 3B => S-Adenosyl-L-homocysteine + 3 H+ + Precorrin 4  (cytosol)
   Genes: ERR2230110.contigs.RAST.CDS.3046

15. S adenosyl L methionine precorrin 1 C methyltransferase (P1CM)
   S-Adenosyl-L-methionine + Precorrin 1 <=> S-Adenosyl-L-homocysteine + dihydrosirohydrochlorin  (cytosol)
   Genes: ERR2230110.contigs.RAST.CDS.3123 or ERR2230110.contigs.RAST.CDS.3125

16. S adenosyl L methionine uroporphyrinogen III C methyltransferase (UPP3MT3)
   S-Adenosyl-L-methionine + Uroporphyrinogen III <=> S-Adenosyl-L-homocysteine + H+ + Precorrin 1  (cytosol)
   Genes: ERR2230110.contigs.RAST.CDS.3125 or ERR2230110.contigs.RAST.CDS.3123

17. precorrin-2 C20-methyltransferase (PC20M), EC 2.1.1.130
   S-Adenosyl-L-methionine + dihydrosirohydrochlorin => S-Adenosyl-L-homocysteine + H+ + Precorrin 3 A  (cytosol)
   Genes: ERR2230110.contigs.RAST.CDS.3057

18. precorrin-4 C11-methyltransferase (PC11M), EC 2.1.1.133
   S-Adenosyl-L-methionine + Precorrin 4 => S-Adenosyl-L-homocysteine + H+ + Precorrin 5  (cytosol)
   Genes: ERR2230110.contigs.RAST.CDS.3044

19. precorrin-8X methylmutase (PC8XM), EC 5.4.1.2
   H+ + Precorrin 8 => Hydrogenobyrinate  (cytosol)
   Genes: ERR2230110.contigs.RAST.CDS.3052

20. alpha-ribazole 5-phosphate phosphatase (RZ5PP), EC 3.1.3.-
   N1-(5-Phospho-alpha-D-ribosyl)-5,6-dimethylbenzimidazole + H2O => phosphate + N1-(alpha-D-ribosyl)-5,6-dimethylbenzimidazole  (cytosol)
   Genes: ERR2230110.contigs.RAST.CDS.2129 or ERR2230110.contigs.RAST.CDS.2803

21. sirohydrochlorin cobaltochelatase, irreversible (SHCHCC2), EC 4.99.1.3
   Co2+ + sirohydrochlorin => cobalt-precorrin 2 + H+  (cytosol)
   Genes: ERR2230110.contigs.RAST.CDS.3058 or ERR2230110.contigs.RAST.CDS.3064 or ERR2230110.contigs.RAST.CDS.2614 or ERR2230110.contigs.RAST.CDS.2615

22. precorrin-2 C20-methyltransferase (CPC2MT), EC 2.1.1.130
   S-Adenosyl-L-methionine + cobalt-precorrin 2 => S-Adenosyl-L-homocysteine + cobalt-precorrin 3 + H+  (cytosol)
   Genes: ERR2230110.contigs.RAST.CDS.3057

23. precorrin-3B C17-methyltransferase (CPC3MT), EC 2.1.1.131
   S-Adenosyl-L-methionine + cobalt-precorrin 3 => S-Adenosyl-L-homocysteine + cobalt-precorrin 4  (cytosol)
   Genes: ERR2230110.contigs.RAST.CDS.3046

24. precorrin-4 C11-methyltransferase (CPC4MT), EC 2.1.1.133
   S-Adenosyl-L-methionine + cobalt-precorrin 4 => S-Adenosyl-L-homocysteine + cobalt-precorrin 5 + H+  (cytosol)
   Genes: ERR2230110.contigs.RAST.CDS.3044

25. sirohydrochlorin ferrochelatase (SHCHF), EC 2.1.1.107, 1.3.1.76, 4.99.1.4
   Fe2+ + sirohydrochlorin => 3 H+ + Siroheme  (cytosol)
   Genes: ERR2230110.contigs.RAST.CDS.3123

26. threonine-phosphate decarboxylase (THRPD), EC 4.1.1.81
   H+ + L-Threonine O-3-phosphate => D-1-Aminopropan-2-ol O-phosphate + CO2  (cytosol)
   Genes: ERR2230110.contigs.RAST.CDS.3050